Glycerophospholipid metabolism in Gardnerella vaginalis
Subsystem of 2702.439 (emmamglass/bacterialvaginosis_interactions), a genome-scale metabolic model of Gardnerella vaginalis. It holds 7 reactions and 6 genes.
The model file names no subsystems; reactions are grouped by the subsystem or pathway that their identifiers have in BiGG, VMH, KEGG or MetaCyc, so a group may be only a fragment of its pathway.
Gene identifiers with a prefix, such as tts:Ththe16_1193, appear to be sequence matches in KEGG and can belong to other species.

reaction | equation | compartment | EC | gene rule | PMID
rxn06090_c: Phsophatidyl-L-serine carboxy-lyase | ps_BS + H+ ⇌ Phosphatidylethanolamine + CO2 | cytosol | 4.1.1.65 | tts:Ththe16_1193 | -
rxn06043_c: CTP:phosphatidate cytidyltransferase | CTP + 1,2-diacyl-sn-glycerol 3-phosphate ⇌ CDP-diacylglycerol + PPi | cytosol | 2.7.7.41 | gvg:HMPREF0421_20811 | -
rxn06081_c: Cdp-Diacylglycerol:Phosphatidylglycerol 3-Phosphatidyltransferase | Phosphatidylglycerol + CDP-diacylglycerol ⇌ Cardiolipin + CMP + H+ | cytosol | 2.7.8.- | gvg:HMPREF0421_20814 | -
rxn06045_c: CDPdiacylglycerol:sn-glycerol-3-phosphate 3-phosphatidyltransferase | Glycerol-3-phosphate + CDP-diacylglycerol ⇌ Phosphatidylglycerophosphate + CMP + H+ | cytosol | 2.7.8.5 | gvg:HMPREF0421_20870 or gvg:HMPREF0421_20860 | -
rxn37873_c: 1.1.1.8-RXN | Glycerol-3-phosphate + NAD ⇌ NADH + H+ + Glycerone-phosphate | cytosol | 1.1.1.8, 1.1.1.94 | gvh:HMPREF9231_1244 | -
rxn31786_c: Glycerol-3-Phosphate Dehydrogenase (Nad(P)+)-(Nadp) | NADP + Glycerol-3-phosphate ⇌ NADPH + H+ + Glycerone-phosphate | cytosol | 1.1.1.94 | gvh:HMPREF9231_1244 | -
rxn00621_c: CTP:sn-glycerol-3-phosphate cytidylyltransferase | CTP + Glycerol-3-phosphate ⇌ CDPglycerol + PPi | cytosol | 2.7.7.39 | - | -

Genes: tts:Ththe16_1193, gvg:HMPREF0421_20811, gvh:HMPREF9231_1244, gvg:HMPREF0421_20814, gvg:HMPREF0421_20870, gvg:HMPREF0421_20860